Path2Models BMID000000141655: Aminobenzoate degradation
Organism: Desulforudis audaxviator (strain MP104C)
1 reaction and 1 gene.
The model assigns no subsystems; reactions are grouped by the KEGG pathway of their KEGG reaction, so a group may be only a fragment of its pathway. Arrows are two-way because the pipeline did not curate directions.

reaction | equation | compartment | EC | gene rule | PMID
MNXR59251_i: Benzoyl phosphate phosphohydrolase | H2O + Benzoyl phosphate <-> 2 H(+) + benzoate + phosphate | intracellular | 3.6.1.7 | Daud_1158 | -